ModelinRefCondition_4ahmmp (SystemsBioinformatics/cbmpy): Starch and sucrose metabolism
Organism: an organism or community that the file does not name
3 reactions.
The model file names no subsystems; reactions are grouped by the subsystem or pathway that their identifiers have in BiGG, VMH, KEGG or MetaCyc, so a group may be only a fragment of its pathway.

1. glucosylglycerol-phosphate synthase, EC 2.4.1.213
   Glycerol 3-phosphate + ADPglucose → ADP + H+ + 2-(beta-D-Glucosyl)-sn-glycerol 3-phosphate  (cytosol)

2. glucosylglycerol 3-phosphatase, EC 3.1.3.69
   H2O + 2-(beta-D-Glucosyl)-sn-glycerol 3-phosphate → Phosphate + 2-(beta-D-Glucosyl)-sn-glycerol  (cytosol)

3. alpha-glucosidase, EC 3.2.1.20
   H2O + Maltose → 2 D-Glucose  (cytosol)